# Cardiolipin Biosynthesis CL(14:0/15:0/i-18:0/25:0) (PW201304)

Organism: Homo sapiens
Category: Metabolic

## Description
Cardiolipin (CL) is an important component of the inner mitochondrial membrane where it constitutes about 20% of the total lipid composition. It is essential for the optimal function of numerous enzymes that are involved in mitochondrial energy metabolism (Wikipedia). Cardiolipin biosynthesis occurs mainly in the mitochondria, but there also exists an alternative synthesis route for CDP-diacylglycerol that takes place in the endoplasmic reticulum. This second route may supplement this pathway. All membrane-localized enzymes are coloured dark green in the image. First, dihydroxyacetone phosphate (or glycerone phosphate) from glycolysis is used by the cytosolic enzyme glycerol-3-phosphate dehydrogenase [NAD(+)] to synthesize sn-glycerol 3-phosphate. Second, the mitochondrial outer membrane enzyme glycerol-3-phosphate acyltransferase esterifies an acyl-group to the sn-1 position of sn-glycerol 3-phosphate to form 1-acyl-sn-glycerol 3-phosphate (lysophosphatidic acid or LPA). Third, the enzyme 1-acyl-sn-glycerol-3-phosphate acyltransferase converts LPA into phosphatidic acid (PA or 1,2-diacyl-sn-glycerol 3-phosphate) by esterifying an acyl-group to the sn-2 position of the glycerol backbone. PA is then transferred to the inner mitochondrial membrane to continue cardiolipin synthesis. Fourth, magnesium-dependent phosphatidate cytidylyltransferase catalyzes the conversion of PA into CDP-diacylglycerol. Fifth, CDP-diacylglycerol--glycerol-3-phosphate 3-phosphatidyltransferase synthesizes phosphatidylglycerophosphate (PGP). Sixth, phosphatidylglycerophosphatase and protein-tyrosine phosphatase dephosphorylates PGP to form phosphatidylglycerol (PG). Last, cardiolipin synthase catalyzes the synthesis of cardiolipin by transferring a phosphatidyl group from a second CDP-diacylglycerol to PG. It requires a divalent metal cation cofactor.

## References
PMID 16678169, PMID 21173190, PMID 22409430, PMID 16460752